Folate metabolism in Neisseria flavescens SK114
Subsystem of AGORA2 Neisseria flavescens SK114, a genome-scale metabolic model of Neisseria flavescens SK114, version 2.01. It holds 31 reactions and 25 genes.
Reactions are grouped by the subsystem they have in other AGORA2 strains.

- chorismate + L-glutamine => 4-amino-4-deoxychorismate + L-glutamate in the cytoplasm. 4-amino-4-deoxychorismate synthase (EC 2.6.1.85), encoded by 596320.3.216_21.peg or 596320.3.436_22.peg.
- 4-amino-4-deoxychorismate => 4-Aminobenzoate + H+ + Pyruvate in the cytoplasm. 4-aminobenzoate synthase (EC 4.1.3.38), encoded by 596320.3.436_22.peg.
- 2-Amino-4-hydroxy-6-hydroxymethyl-7,8-dihydropteridine + 4-Aminobenzoate => Dihydropteroate + H2O in the cytoplasm. dihydropteroate synthase (EC 2.5.1.15), encoded by g.2606.peg.1733.
- ATP + Dihydropteroate + L-glutamate => ADP + 7,8-Dihydrofolate + H+ + phosphate in the cytoplasm. dihydrofolate synthase (EC 6.3.2.12), encoded by 596320.3.1261_11_19.peg.
- 7,8-Dihydrofolate + NADP+ <=> Folate + NADPH in the cytoplasm. dihydrofolate reductase (EC 1.5.1.3), encoded by g.2606.peg.1600.
- 7,8-Dihydrofolate + H+ + NADPH <=> NADP+ + 5,6,7,8-Tetrahydrofolate in the cytoplasm. Dihydrofolate Reductase (EC 1.5.1.3), encoded by 596320.3.1942_12.peg.
- ATP + 4 L-glutamate + 5,6,7,8-Tetrahydrofolate => pentaglutamyl folate (THF) + ADP + 3 H2O + H+ + phosphate in the cytoplasm. Folylpolyglutamate Synthetase (EC 6.3.2.17), encoded by 596320.3.peg.1261.
- ATP + L-glutamate + 5,6,7,8-Tetrahydrofolate => ADP + H+ + phosphate + Tetrahydrofolyl-[Glu](2) in the cytoplasm. TetrahydrofolateL-glutamate gamma-ligase (ADP-forming) (EC 6.3.2.17), encoded by 596320.3.1261_11_19.peg.
- ATP + Formate + 5,6,7,8-Tetrahydrofolate => 10-Formyltetrahydrofolate + ADP + phosphate in the cytoplasm. Formate-Tetrahydrofolate Ligase (EC 6.3.2.17), encoded by g.2606.peg.1384.
- 10-Formyltetrahydrofolate + ATP + 4 L-glutamate => 10-formyltetrahydrofolate-[Glu](5) + ADP + 3 H2O + H+ + phosphate in the cytoplasm. Folylpolyglutamate Synthetase (10Fthf) (EC 6.3.2.17), encoded by g.2606.peg.52 and g.2606.peg.52.
- H2O + 5,10-Methenyltetrahydrofolate <=> 10-Formyltetrahydrofolate + H+ in the cytoplasm. Methenyltetrahydrofolate Cyclohydrolase (EC 3.5.4.9), encoded by g.2606.peg.1384 or (g.2606.peg.1173 and g.2606.peg.1173).
- 5-Formiminotetrahydrofolate + L-glutamate <=> N-Formimidoyl-L-glutamate + H+ + 5,6,7,8-Tetrahydrofolate in the cytoplasm. Glutamate formiminotransferase (EC 2.1.2.5) @ Glutamate formyltransferase, encoded by g.2606.peg.1192 or g.2606.peg.454.
- Glycine + NAD+ + 5,6,7,8-Tetrahydrofolate => CO2 + 5,10-Methylenetetrahydrofolate + NADH + Ammonium in the cytoplasm. Glycine Cleavage System (EC 2.1.2.10), encoded by g.2606.peg.1821 or g.2606.peg.229.
- 5-Methyltetrahydrofolate + NADP+ <=> 2 H+ + 5,10-Methylenetetrahydrofolate + NADPH in the cytoplasm. methylenetetrahydrofolate reductase NADPH2 (EC 1.5.1.20), encoded by g.2606.peg.1977.
- 5,10-Methylenetetrahydrofolate + NADP+ <=> 5,10-Methenyltetrahydrofolate + NADPH in the cytoplasm. Methylenetetrahydrofolate Dehydrogenase (NADP) (EC 1.5.1.5), encoded by g.2606.peg.1173 and g.2606.peg.1173.
- 5-formyltetrahydrofolate(2-) + H+ <=> H2O + 5,10-Methenyltetrahydrofolate in the cytoplasm. aminomethyltransferase, encoded by g.2606.peg.1821 or g.2606.peg.229.
- 4-Aminobenzoate + 6-hydroxymethyl-dihydropterin pyrophosphate => Dihydropteroate + Diphosphate in the cytoplasm. dihydropteroate synthase (EC 2.5.1.15), encoded by 596320.3.peg.2088.
- 2-Amino-4-hydroxy-6-hydroxymethyl-7,8-dihydropteridine diphosphate + 4-Aminobenzoate => Dihydropteroate + Diphosphate in the cytoplasm. dihydropteroate synthase (EC 2.5.1.15), encoded by 596320.3.2088.peg.
- 7,8-dihydroneopterin 3-triphosphate(4-) + 3 H2O => Dihydroneopterin + 2 H+ + 3 phosphate in the cytoplasm. alkaline phosphatase (Dihydroneopterin) (EC 3.1.3.1), encoded by g.2606.peg.249.
- Dihydroneopterin => 2-Amino-4-hydroxy-6-hydroxymethyl-7,8-dihydropteridine + glycolaldehyde in the cytoplasm. dihydroneopterin aldolase (EC 4.1.2.25), encoded by 596320.3.1267_7.peg.
- 2-Amino-4-hydroxy-6-hydroxymethyl-7,8-dihydropteridine + ATP => 2-Amino-4-hydroxy-6-hydroxymethyl-7,8-dihydropteridine diphosphate + AMP + H+ in the cytoplasm. 2-amino-4-hydroxy-6-hydroxymethyldihydropteridine diphosphokinase (EC 2.7.6.3), encoded by 596320.3.177.peg.
- Dihydroneopterin => 6-hydroxymethyl dihydropterin + glycolaldehyde in the cytoplasm. dihydroneopterin aldolase (EC 4.1.2.25), encoded by 596320.3.peg.1267.
- 6-hydroxymethyl dihydropterin + ATP => 6-hydroxymethyl-dihydropterin pyrophosphate + AMP + H+ in the cytoplasm. 6-hydroxymethyl-dihydropterin pyrophosphokinase (EC 2.7.6.3), encoded by 596320.3.peg.177.
- meso-2,6-Diaminoheptanedioate + H2O + NADP+ <=> H+ + L-2-Amino-6-oxopimelate + NADPH + Ammonium in the cytoplasm. Meso-diaminopimelate D-dehydrogenase (EC 1.4.1.16), encoded by 596320.3.991.peg.
- 7,8-dihydroneopterin 3-triphosphate(4-) + H2O => Dihydroneopterin monophosphate + H+ + Diphosphate in the cytoplasm. Dihydroneopterin triphosphate pyrophosphatase (EC 3.6.1.-), no gene assigned.
- Dihydroneopterin monophosphate + H2O => Dihydroneopterin + phosphate in the cytoplasm. Dihydroneopterin monophosphate dephosphorylase (EC 3.6.1.-), no gene assigned.
- 5-formyltetrahydrofolate(2-) + ATP => ADP + 5,10-Methenyltetrahydrofolate + phosphate in the cytoplasm. 5-Formethyltetrahydrofolate Cyclo-Ligase (EC 6.3.3.2), encoded by g.2606.peg.1086.
- GTP + H2O => Formamidopyrimidine nucleoside triphosphate in the cytoplasm. GTP 7, 8-8, 9-Dihydrolase (EC 3.5.4.16), encoded by g.2606.peg.22.
- Formamidopyrimidine nucleoside triphosphate + H2O => 2,5-Diaminopyrimidine nucleoside triphosphate + Formate + H+ in the cytoplasm. Formamidopyrimidine Nucleoside Triphosphate 7, 8-8, 9-Dihydrolase (EC 3.5.4.16), encoded by g.2606.peg.22.
- 2,5-Diaminopyrimidine nucleoside triphosphate => 2,5-Diamino-6-(5-triphosphoryl-3,4-trihydroxy-2-oxopentyl)- amino-4-oxopyrimidine in the cytoplasm. GTP 7, 8-8, 9-Dihydrolase (EC 3.5.4.16), encoded by g.2606.peg.22.
- 7,8-dihydroneopterin 3-triphosphate(4-) + H2O => 2,5-Diamino-6-(5-triphosphoryl-3,4-trihydroxy-2-oxopentyl)- amino-4-oxopyrimidine in the cytoplasm. 2-Amino-4-Hydroxy-6- (Erythro-1, 2, 3-Trihydroxypropyl) Dihydropteridine Triphosphate 7, 8-8, 9-Dihydrolase (EC 3.5.4.16), encoded by g.2606.peg.22.

Genes: 596320.3.436_22.peg, 596320.3.216_21.peg, g.2606.peg.249, 596320.3.991.peg, g.2606.peg.1600, 596320.3.1942_12.peg, 596320.3.1261_11_19.peg, 596320.3.1267_7.peg, 596320.3.peg.1267, g.2606.peg.1733, 596320.3.peg.2088, 596320.3.2088.peg, g.2606.peg.1821, g.2606.peg.229, 596320.3.peg.1261, g.2606.peg.52, g.2606.peg.1086, g.2606.peg.1384, g.2606.peg.1192, g.2606.peg.454, 596320.3.177.peg, 596320.3.peg.177, g.2606.peg.1977, g.2606.peg.1173, g.2606.peg.22